GCA_003697165.2 (dienerlab/2026_strain_course): pyruvate fermentation to propanoate I
Organism: an organism or community that the file does not name
10 reactions and 12 genes.

1. (S)-malate:NAD+ oxidoreductase (rxn00248_c0), EC 1.1.1.37
   NAD + L-Malate <-> H+ + NADH + Oxaloacetate  (cytosol)
   Genes: CP033092_2_489
   KEGG R00342; MetaNetX MNXR101439

2. (S)-malate hydro-lyase (fumarate-forming) (rxn00799_c0), EC 4.2.1.2
   L-Malate <-> H2O + Fumarate  (cytosol)
   Genes: CP033092_2_2272 or CP033092_2_2273 or CP033092_2_4051 or CP033092_2_4137 or CP033092_2_868
   KEGG R01082; MetaNetX MNXR99705

3. fumarate reductase (rxn08527_c0), EC 1.3.5.1
   Fumarate + Menaquinol 8 -> Succinate + Menaquinone 8  (cytosol)
   Genes: (CP033092_2_1252 or CP033092_2_3130 or CP033092_2_4034 or CP033092_2_4035) and CP033092_2_4036 and CP033092_2_4037

4. fumarate reductase complex (i.e. FRD, involved in anaerobic respiration, repressed in aerobic respiration) (rxn09272_c0), EC 1.3.5.1
   Succinate + Ubiquinone-8 -> Fumarate + Ubiquinol-8  (cytosol)
   Genes: (CP033092_2_1252 or CP033092_2_3130 or CP033092_2_4034 or CP033092_2_4035) and CP033092_2_4036 and CP033092_2_4037

5. fumarate reductase (rxn08528_c0), EC 1.3.5.1
   Fumarate + 2-Demethylmenaquinol 8 -> Succinate + 2-Demethylmenaquinone 8  (cytosol)
   Genes: (CP033092_2_1252 or CP033092_2_3130 or CP033092_2_4034 or CP033092_2_4035) and CP033092_2_4036 and CP033092_2_4037

6. Succinic dehydrogenase (rxn09417_c0), EC 1.3.5.1
   Succinate + Ubiquinone-6 -> Fumarate + Ubiquinol-6  (cytosol)
   Genes: (CP033092_2_1252 or CP033092_2_3130 or CP033092_2_4034 or CP033092_2_4035) and CP033092_2_4036 and CP033092_2_4037

7. fumarate reductase (rxn10619_c0), EC 1.3.5.1
   Fumarate + Menaquinol6 -> Succinate + Menaquinone6  (cytosol)
   Genes: (CP033092_2_1252 or CP033092_2_3130 or CP033092_2_4034 or CP033092_2_4035) and CP033092_2_4036 and CP033092_2_4037

8. succinate dehydrogenase (menaquinol 7:0 proton) (rxn13706_c0), EC 1.3.5.1
   Fumarate [cytosol] + mql7 [extracellular space] <-> Succinate [cytosol] + Menaquinone 7 [extracellular space]
   Genes: (CP033092_2_1252 or CP033092_2_3130 or CP033092_2_4034 or CP033092_2_4035) and CP033092_2_4036 and CP033092_2_4037

9. succinate dehydrogenase (methylmenaquinol 7: 0proton) (rxn13707_c0), EC 1.3.5.1
   Fumarate [cytosol] + methymenaquinol 7 [extracellular space] -> Succinate [cytosol] + methylmenaquinone 7 [extracellular space]
   Genes: (CP033092_2_1252 or CP033092_2_3130 or CP033092_2_4034 or CP033092_2_4035) and CP033092_2_4036 and CP033092_2_4037

10. 3-(3,5-Diiodo-4-hydroxyphenyl)lactate:NAD+ oxidoreductase (rxn02459_c0), EC 1.1.1.37
   NAD + 3-(3,5-Diiodo-4-hydroxyphenyl)lactate <-> H+ + NADH + 3,5-Diiodo-4-hydroxyphenylpyruvate  (cytosol)
   Genes: CP033092_2_489
   KEGG R03431; MetaNetX MNXR108165